Nitrogen cycle - Neomoorella carbonis
KEGG pathway ncj01310
Organism: Neomoorella carbonis (Prokaryotes > Bacteria > Clostridia > Neomoorella)
Derived from the reference map by orthology, which does not show that the pathway is active here.
Only part of this genome's gene assignments is listed here.
Class: Pathway map

Reactions
* Nitrogen => Ammonia. 16 ATP + Nitrogen + 8 Reduced ferredoxin + 8 H+ + 16 H2O <=> 16 Orthophosphate + 16 ADP + 8 Oxidized ferredoxin + 2 Ammonia + Hydrogen (R05185, EC 1.18.6.1). Catalysed by nitrogenase molybdenum-iron protein alpha chain: vnfD_2 (MCACP_03340); nitrogenase iron protein NifH: nifH1 (MCACP_03300); nitrogenase molybdenum-iron protein beta chain: nifK (MCACP_03350).
* Nitric oxide => Nitrous oxide. 2 Nitric oxide + 2 Ferrocytochrome c + 2 H+ <=> Nitrous oxide + 2 Ferricytochrome c + H2O (R00294, EC 1.7.2.5). Catalysed by nitric oxide reductase subunit C: norC (MCACP_14390); nitric oxide reductase subunit B: norB (MCACP_14400).

Modules complete in this genome
* Nitrogen fixation, nitrogen => ammonia (M00175)
